NT5046 (franciscozorrilla/melanie_screen_GEMs): Transport, Outer Membrane
Organism: an organism or community that the file does not name
22 reactions and 2 genes.
The model file names no subsystems; reactions are grouped by the subsystem or pathway that their identifiers have in BiGG, VMH, KEGG or MetaCyc, so a group may be only a fragment of its pathway.

1. 1,3-propanediol transporter via diffusion (extracellular to periplasm)
   1,3-Propanediol [extracellular space] ⇌ 1,3-Propanediol [periplasm]

2. 1,4-alpha-D-glucan transport via diffusion (extracellular to periplasm) irreversible, EC 2.4.1.161
   1,4-alpha-D-glucan [extracellular space] → 1,4-alpha-D-glucan [periplasm]

3. Ketogluconate transport via diffusion  extracellular to periplasm
   2-Dehydro-D-gluconate [extracellular space] ⇌ 2-Dehydro-D-gluconate [periplasm]

4. 4-Hydroxybenzoate transport (extracellular)
   4-Hydroxybenzoate [extracellular space] ⇌ 4-Hydroxybenzoate [periplasm]

5. Adenosine transport via diffusion (extracellular to periplasm)
   Adenosine [extracellular space] ⇌ Adenosine [periplasm]

6. Arsenate transporter (extracellular to periplasm)
   Arsenate [extracellular space] ⇌ Arsenate [periplasm]

7. Butanol transport via diffusion (extracellular to periplasm)
   Butanol [extracellular space] ⇌ Butanol [periplasm]

8. Co transport via diffusion (extracellular to periplasm)
   Carbon monoxide [extracellular space] ⇌ Carbon monoxide [periplasm]

9. Deoxycytidine transport via diffusion (extracellular to periplasm)
   Deoxycytidine [extracellular space] ⇌ Deoxycytidine [periplasm]

10. Fe-enterobactin transport via ton system (extracellular)
   Fe-enterobactin [extracellular space] + H+ [periplasm] → H+ [cytosol] + Fe-enterobactin [periplasm]

11. Bicarbonate transport via diffusion (extracellular to periplasm)
   Bicarbonate [extracellular space] ⇌ Bicarbonate [periplasm]

12. 4-hydroxyphenylacetate transport via diffusion (extracellular to periplasm)
   4-Hydroxyphenylacetate [extracellular space] ⇌ 4-Hydroxyphenylacetate [periplasm]
   Genes: NZ_CP027002_1_866

13. Maltohexaose transport via diffusion (extracellular to periplasm) irreversible
   Maltohexaose [extracellular space] → Maltohexaose [periplasm]

14. MaltopentaoseMaltotriose transport via diffusion (extracellular to periplasm) irreversible
   Maltopentaose [extracellular space] → Maltopentaose [periplasm]

15. MaltoseMaltotriose transport via diffusion (extracellular to periplasm) irreversible
   Maltose [extracellular space] → Maltose [periplasm]

16. Maltotriose transport via diffusion (extracellular to periplasm) irreversible
   Maltotriose [extracellular space] → Maltotriose [periplasm]

17. MaltotetraoseMaltotriose transport via diffusion (extracellular to periplasm) irreversible
   Maltotetraose [extracellular space] → Maltotetraose [periplasm]

18. Nitrogen exchange, diffusion (extra-organism to periplasm)
   Nitrogen [extracellular space] ⇌ Nitrogen [periplasm]

19. Protoheme transport irreversible out via diffusion (periplasm to extracellular)
   Protoheme [periplasm] → Protoheme [extracellular space]

20. Propanol transport via diffusion (extracellular to periplasm)
   1-Propanol [extracellular space] ⇌ 1-Propanol [periplasm]

21. Salmochelin S4 Fe III transport via ton system extracellular
   H+ [periplasm] + Salmochelin-S4-Fe-III [extracellular space] → H+ [cytosol] + Salmochelin-S4-Fe-III [periplasm]
   Genes: NZ_CP027002_1_2427

22. T4HCINNM transport via diffusion  extracellular to periplasm
   Trans 4 Hydroxycinnamate [extracellular space] ⇌ Trans 4 Hydroxycinnamate [periplasm]